Organism: Parabacteroides sp. 20_3
Category: Metabolite Pathway / Metabolic
Propagated by homology from SMP0000778

## Summary
Nitrogen and nitrogen cycle play an important role in biological process for many microorganisms as catalyzing different reactions. For example, nitrate reduction is used for conversion into ammonia and denitrification, where denitrification is an important cellular respiration process. Nitrogenase enzyme in prokaryotes can fix the atmospheric nitrogen by catalyzing nitrogen fixation (i.e. reduction of nitrogen to ammonia). Nitrate can be introduced into the cytoplasm through a nitrate:nitrite antiporter NarK or a nitrate/nitrite transporter NarU. Nitrate is then reduced by a nitrate reductase resulting in the release of water, an acceptor, and a nitrite. Nitrite can also be introduced into the cytoplasm through a nitrate:nitrite antiporter NarK. Nitrite can be reduced by an NADPH-dependent nitrite reductase resulting in water, NAD, and ammonia. Nitrite can interact with a hydrogen ion and ferrocytochrome c through a cytochrome c-552 ferricytochrome resulting in the release of ferricytochrome c, water, and ammonia. Another process by which ammonia is produced is by a reversible reaction of hydroxylamine with a reduced acceptor through a hydroxylamine reductase. This results in an acceptor, water, and ammonia. Water and carbon dioxide react through a carbonate dehydratase resulting in carbamic acid. This compound reacts spontaneously with hydrogen ion resulting in the release of carbon dioxide and ammonia. Carbon dioxide can interact with water through a carbonic anhydrase resulting in hydrogen carbonate. This compound interacts with cyanate and hydrogen ion through a cyanate hydratase resulting in a carbamic acid. Ammonia can be metabolized by reacting with L-glutamine and ATP-driven glutamine synthetase resulting in ADP, phosphate, and L-glutamine. The latter compound reacts with oxoglutaric acid and hydrogen ion through an NADPH-dependent glutamate synthase resulting in the release of NADP and L-glutamic acid. L-Glutamic acid reacts with water through an NADP-specific glutamate dehydrogenase resulting in the release of oxoglutaric acid, NADPH, hydrogen ion, and ammonia.

Pathway: Nitrogen Metabolism (SMP0385509)